Phosphate and sulfur in an organism or community that the file does not name
Subsystem of SRR9220065.asm1 (Gibbons-Lab/2021_microbiome_course_data), a genome-scale metabolic model of an organism or community that the file does not name. It holds 8 reactions and 3 genes.
The model file names no subsystems; reactions are grouped by the subsystem or pathway that their identifiers have in BiGG, VMH, KEGG or MetaCyc, so a group may be only a fragment of its pathway.

reaction | equation | compartment | EC | gene rule | PMID
FMN dependent monooxygenase  ethanesulfonate | Ethanesulfonate + Flavin mononucleotide reduced C17H21N4O9P + O2 => Acetaldehyde + FMN C17H19N4O9P + H2O + H+ + Sulfite | cytosol | - | k141_692_245 | -
Sulfite reductase  NADPH2 | 3 H2O + Hydrogen sulfide + 3 NADP+ <=> 5 H+ + 3 NADPH + Sulfite | cytosol | 1.8.1.2 | k141_643_58 or k141_643_59 | -
FMN dependent monooxygenase  butanesulfonate | Butanesulfonate + Flavin mononucleotide reduced C17H21N4O9P + O2 => Butanal + FMN C17H19N4O9P + H2O + H+ + Sulfite | cytosol | - | k141_692_245 | -
FMN dependent monooxygenase  hexanesulfonate | Flavin mononucleotide reduced C17H21N4O9P + Hexanesulfonate + O2 => FMN C17H19N4O9P + H2O + H+ + Hexanal + Sulfite | cytosol | - | k141_692_245 | -
FMN dependent monooxygenase  taurine | Flavin mononucleotide reduced C17H21N4O9P + O2 + Taurine => Aminoacetaldehyde C2H5NO + FMN C17H19N4O9P + H2O + H+ + Sulfite | cytosol | - | k141_692_245 | -
FMN dependent monooxygenase  sulfoacetate | Flavin mononucleotide reduced C17H21N4O9P + O2 + Sulfoacetate => FMN C17H19N4O9P + Glyoxylate + H2O + H+ + Sulfite | cytosol | - | k141_692_245 | -
FMN dependent monooxygenase  isethionate | Flavin mononucleotide reduced C17H21N4O9P + Isethionate + O2 => FMN C17H19N4O9P + Glycolaldehyde + H2O + H+ + Sulfite | cytosol | - | k141_692_245 | -
FmnRD dependent monooxygenase  methanesulfonate | Flavin mononucleotide reduced C17H21N4O9P + Methanesulfonate + O2 => Formaldehyde + FMN C17H19N4O9P + H2O + H+ + Sulfite | cytosol | - | k141_692_245 | -